Cardiolipin Biosynthesis CL(i-12:0/i-18:0/a-21:0/i-12:0)[rac] (SMP0574998)

Organism: Bos taurus
Category: Metabolite Pathway / Metabolic
Propagated by homology from SMP0462023

Summary
Cardiolipin (CL) is an important component of the inner mitochondrial membrane where it constitutes about 20% of the total lipid composition. It is essential for the optimal function of numerous enzymes that are involved in mitochondrial energy metabolism (Wikipedia). Cardiolipin biosynthesis occurs mainly in the mitochondria, but there also exists an alternative synthesis route for CDP-diacylglycerol that takes place in the endoplasmic reticulum. This second route may supplement this pathway. All membrane-localized enzymes are coloured dark green in the image. First, dihydroxyacetone phosphate (or glycerone phosphate) from glycolysis is used by the cytosolic enzyme glycerol-3-phosphate dehydrogenase [NAD(+)] to synthesize sn-glycerol 3-phosphate. Second, the mitochondrial outer membrane enzyme glycerol-3-phosphate acyltransferase esterifies an acyl-group to the sn-1 position of sn-glycerol 3-phosphate to form 1-acyl-sn-glycerol 3-phosphate (lysophosphatidic acid or LPA). Third, the enzyme 1-acyl-sn-glycerol-3-phosphate acyltransferase converts LPA into phosphatidic acid (PA or 1,2-diacyl-sn-glycerol 3-phosphate) by esterifying an acyl-group to the sn-2 position of the glycerol backbone. PA is then transferred to the inner mitochondrial membrane to continue cardiolipin synthesis. Fourth, magnesium-dependent phosphatidate cytidylyltransferase catalyzes the conversion of PA into CDP-diacylglycerol. Fifth, CDP-diacylglycerol--glycerol-3-phosphate 3-phosphatidyltransferase synthesizes phosphatidylglycerophosphate (PGP). Sixth, phosphatidylglycerophosphatase and protein-tyrosine phosphatase dephosphorylates PGP to form phosphatidylglycerol (PG). Last, cardiolipin synthase catalyzes the synthesis of cardiolipin by transferring a phosphatidyl group from a second CDP-diacylglycerol to PG. It requires a divalent metal cation cofactor.

Proteins
Glycerol-3-phosphate dehydrogenase [NAD(+)], cytoplasmic (GPD1, Q5EA88); Glycerol-3-phosphate dehydrogenase [NAD(+)], cytoplasmic (GPD1, Q2HJE6); Phosphatidate cytidylyltransferase 2 (CDS2, A0JNC1); CDP-diacylglycerol--glycerol-3-phosphate 3-phosphatidyltransferase, mitochondrial (PGS1, Q2KJ28); Glycerol-3-phosphate acyltransferase; 1-Acyl-sn-glycerol-3-phosphate acyltransferase epsilon; Phosphatidylglycerophosphatase and protein-tyrosine phosphatase 1; Cardiolipin synthase

Genes in the diagram
GPAM, AGPAT4, PTPMT1, CRLS1

Metabolites
CDP-DG(a-21:0/i-12:0); CDP-DG(i-12:0/i-18:0); Coenzyme A; Cytidine monophosphate; Cytidine triphosphate; Dihydroxyacetone phosphate; Glycerol 3-phosphate; Hydrogen Ion; Isododecanoyl-CoA; Isooctadecanoyl-CoA; LysoPA(i-12:0/0:0); NAD; NADH; PA(i-12:0/i-18:0); PG(16:0/16:0); PGP(i-12:0/i-18:0); Phosphate; Pyrophosphate; Water

Reactions among these elements
1. Dihydroxyacetone phosphate + NADH => Glycerol 3-phosphate + NAD; enzyme: Glycerol-3-phosphate dehydrogenase [NAD(+)], cytoplasmic (GPD1)
2. Isododecanoyl-CoA + Glycerol 3-phosphate => Coenzyme A + LysoPA(i-12:0/0:0); enzyme: Glycerol-3-phosphate acyltransferase
3. LysoPA(i-12:0/0:0) + Isooctadecanoyl-CoA => PA(i-12:0/i-18:0) + Coenzyme A; enzyme: 1-Acyl-sn-glycerol-3-phosphate acyltransferase epsilon
4. Cytidine triphosphate + PA(i-12:0/i-18:0) => Pyrophosphate + CDP-DG(i-12:0/i-18:0); enzyme: Phosphatidate cytidylyltransferase 2
5. CDP-DG(i-12:0/i-18:0) + Glycerol 3-phosphate => PGP(i-12:0/i-18:0) + Cytidine monophosphate; enzyme: CDP-diacylglycerol--glycerol-3-phosphate 3-phosphatidyltransferase, mitochondrial

References
PMID 16305752, PMID 16276094, PMID 19393038